Selenocompound metabolism in Felis catus
Subsystem of Path2Models BMID000000142153, a genome-scale metabolic model of Felis catus. It holds 12 reactions and 16 genes.
The model assigns no subsystems; reactions are grouped by the KEGG pathway of their KEGG reaction, so a group may be only a fragment of its pathway. Arrows are two-way because the pipeline did not curate directions.

reaction | equation | compartment | EC | gene rule | PMID
Hydrogen selenide:NADP+ oxidoreductase | 2 H(+) + 3 H2O + 3 NADP(+) + hydrogen selenide ⇌ 5 H(+) + selenous acid + 3 NADPH | intracellular | 1.8.1.2, 1.8.1.9 | TXNRD1 or TXNRD3 or TXNRD2 | -
ATP:selenide, water phosphotransferase | H2O + ATP + hydrogen selenide ⇌ H(+) + selenophosphate + AMP + phosphate | intracellular | 2.7.9.3 | SEPHS1 or SEPHS2 | -
selenophosphate:O-phospho-L-seryl-tRNA(Sec) selenium transferase | selenophosphate + H2O + O-Phosphoseryl-tRNA(Sec) ⇌ 2 phosphate + L-selenocysteinyl-tRNA(Sec) | intracellular | 2.9.1.2 | SEPSECS | -
L-methionine:methylselenopyruvate aminotransferase | Se-methyl-L-selenocysteine zwitterion + 4-methylthio-2-oxobutanoate ⇌ Methylselenopyruvate + L-methionine zwitterion | intracellular | 2.6.1.- | KYAT3 or KYAT1 | -
L-seryl-tRNA(Sec) kinase | ATP + L-seryl-tRNA(Sec) ⇌ O-Phosphoseryl-tRNA(Sec) + ADP | intracellular | 2.7.1.164 | PSTK | -
L-selenocysteine selenide-lyase (L-alanine-forming) | H(+) + L-alanine zwitterion + an oxidized electron acceptor + hydrogen selenide ⇌ AH2 + L-selenocysteine zwitterion | intracellular | 4.4.1.16 | SCLY | -
ATP:selenate adenylyltransferase | 2 H(+) + selenic acid + ATP ⇌ 2 H(+) + diphosphate(3-) + adenosine 5'-phosphoselenate | intracellular | 2.7.7.4 | PAPSS1 or PAPSS2 | -
Selenomethionine:tRNAMet ligase (AMP-forming) | diphosphate(3-) + AMP + Sem-tRNA(Met) ⇌ L-selenomethionine + ATP + tRNA(Met) | intracellular | 6.1.1.10 | MARS2 or MARS1 | -
Selenomethionine methanethiol-lyase (deaminating) | NH4(+) + 2-oxobutanoate + methylselenol ⇌ L-selenomethionine + H2O | intracellular | 4.4.1.1, 4.4.1.11 | CTH | -
5-methyltetrahydropteroyltri-L-glutamate:L-selenohomocysteine Se-methyltransferase | 5 H(+) + L-selenomethionine + tetrahydropteroyltri-L-glutamate(4-) ⇌ 5 H(+) + selenohomocysteine + 5-methyltetrahydropteroyltri-L-glutamate(4-) | intracellular | 2.1.1.13, 2.1.1.14 | MTR | -
Se-methyl-L-selenocysteine methaneselenol-lyase (deaminating; pyruvate-forming) | H2O + Se-methyl-L-selenocysteine zwitterion ⇌ NH4(+) + pyruvate + methylselenol | intracellular | 4.4.1.16 | SCLY | -
methaneselenol:NADP+ oxidoreductase | 2 H2O + 2 NADP(+) + methylselenol ⇌ 2 H(+) + Methylselenic acid + 2 NADPH | intracellular | 1.8.1.9 | TXNRD1 or TXNRD3 or TXNRD2 | -